(80) acylglycerol biosyntheis- O in an organism or community that the file does not name
Subsystem of Model Exported from COBRA Toolbox (Porthmeus/MeMoMe), a genome-scale metabolic model of an organism or community that the file does not name. It holds 25 reactions.

1. anteisoheptadecanoyl-glycerol-3-phosphate O-acyltransferase (rxn10206), EC 2.3.1.15
   Glycerol-3-phosphate + fa12coa -> CoA + 1-anteisoheptadecanoyl-sn-glycerol 3-phosphate  (cytosol)

2. anteisoheptadecanoyl-1-acylglycerol-3-phosphate O-acyltransferase (rxn10215), EC 2.3.1.51
   fa12coa + 1-anteisoheptadecanoyl-sn-glycerol 3-phosphate -> CoA + 1,2-dianteisoheptadecanoyl-sn-glycerol 3-phosphate  (cytosol)

3. myristoyl-glycerol-3-phosphate O-acyltransferase (rxn10203), EC 2.3.1.15
   Glycerol-3-phosphate + Myristoyl-CoA -> CoA + 1-tetradecanoyl-sn-glycerol 3-phosphate  (cytosol)

4. myristoyl-1-acylglycerol-3-phosphate O-acyltransferase (rxn10212), EC 2.3.1.51
   Myristoyl-CoA + 1-tetradecanoyl-sn-glycerol 3-phosphate -> CoA + 1,2-ditetradecanoyl-sn-glycerol 3-phosphate  (cytosol)

5. 1-tetradecanoyl-sn-glycerol 3-phosphate O-acyltransferase (n-C14:0) (rxn08084), EC 2.3.1.51
   Myristoyl-ACP + 1-tetradecanoyl-sn-glycerol 3-phosphate -> ACP + 1,2-ditetradecanoyl-sn-glycerol 3-phosphate  (cytosol)

6. 1-octadec-7-enoyl-sn-glycerol 3-phosphate O-acyltransferase (n-C18:1) (rxn08089), EC 2.3.1.51
   Octadecenoyl-ACP + 1-octadec-11-enoyl-sn-glycerol 3-phosphate -> ACP + 1,2-dioctadec-11-enoyl-sn-glycerol 3-phosphate  (cytosol)

7. 1-tetradecanoyl-sn-glycerol 3-phosphate O-acyltransferase (n-C12:0) (rxn08083), EC 2.3.1.51
   Dodecanoyl-ACP + 1-dodecanoyl-sn-glycerol 3-phosphate -> ACP + 1,2-didodecanoyl-sn-glycerol 3-phosphate  (cytosol)

8. anteisopentadecanoyl-glycerol-3-phosphate O-acyltransferase (rxn10209), EC 2.3.1.15
   Glycerol-3-phosphate + fa4coa -> CoA + 1-anteisopentadecanoyl-sn-glycerol 3-phosphate  (cytosol)

9. anteisopentadecanoyl-1-acylglycerol-3-phosphate O-acyltransferase (rxn10218), EC 2.3.1.51
   fa4coa + 1-anteisopentadecanoyl-sn-glycerol 3-phosphate -> CoA + 1,2-dianteisopentadecanoyl-sn-glycerol 3-phosphate  (cytosol)

10. isoheptadecanoyl-glycerol-3-phosphate O-acyltransferase (rxn10205), EC 2.3.1.15
   Glycerol-3-phosphate + fa11coa -> CoA + 1-isoheptadecanoyl-sn-glycerol 3-phosphate  (cytosol)

11. isoheptadecanoyl-1-acylglycerol-3-phosphate O-acyltransferase (rxn10214), EC 2.3.1.51
   fa11coa + 1-isoheptadecanoyl-sn-glycerol 3-phosphate -> CoA + 1,2-diisoheptadecanoyl-sn-glycerol 3-phosphate  (cytosol)

12. stearoyl-glycerol-3-phosphate O-acyltransferase (rxn10204), EC 2.3.1.15
   Glycerol-3-phosphate + strcoa -> CoA + 1-octadecanoyl-sn-glycerol 3-phosphate  (cytosol)

13. 1-octadecanoyl-sn-glycerol 3-phosphate O-acyltransferase (n-C18:0) (rxn08088), EC 2.3.1.51
   Octadecanoyl-ACP + 1-octadecanoyl-sn-glycerol 3-phosphate -> ACP + 1,2-dioctadecanoyl-sn-glycerol 3-phosphate  (cytosol)

14. stearoyl-1-acylglycerol-3-phosphate O-acyltransferase (rxn10213), EC 2.3.1.51
   strcoa + 1-octadecanoyl-sn-glycerol 3-phosphate -> CoA + 1,2-dioctadecanoyl-sn-glycerol 3-phosphate  (cytosol)

15. isopentadecanoyl-glycerol-3-phosphate O-acyltransferase (rxn10208), EC 2.3.1.15
   Glycerol-3-phosphate + fa3coa -> CoA + 1-isopentadecanoyl-sn-glycerol 3-phosphate  (cytosol)

16. isopentadecanoyl-1-acylglycerol-3-phosphate O-acyltransferase (rxn10217), EC 2.3.1.51
   fa3coa + 1-isopentadecanoyl-sn-glycerol 3-phosphate -> CoA + 1,2-diisopentadecanoyl-sn-glycerol 3-phosphate  (cytosol)

17. isohexadecanoyl-glycerol-3-phosphate O-acyltransferase (rxn10210), EC 2.3.1.15
   Glycerol-3-phosphate + fa6coa -> CoA + 1-isohexadecanoyl-sn-glycerol 3-phosphate  (cytosol)

18. isohexadecanoyl-1-acylglycerol-3-phosphate O-acyltransferase (rxn10219), EC 2.3.1.51
   fa6coa + 1-isohexadecanoyl-sn-glycerol 3-phosphate -> CoA + 1,2-diisohexadecanoyl-sn-glycerol 3-phosphate  (cytosol)

19. 1-hexadec-7-enoyl-sn-glycerol 3-phosphate O-acyltransferase (n-C16:1) (rxn08087), EC 2.3.1.51
   Hexadecenoyl-ACP + 1-hexadec-9-enoyl-sn-glycerol 3-phosphate -> ACP + 1,2-dihexadec-9-enoyl-sn-glycerol 3-phosphate  (cytosol)

20. palmitoyl-glycerol-3-phosphate O-acyltransferase (rxn10202), EC 2.3.1.15
   Glycerol-3-phosphate + Palmitoyl-CoA -> CoA + 1-hexadecanoyl-sn-glycerol 3-phosphate  (cytosol)

21. palmitoyl-1-acylglycerol-3-phosphate O-acyltransferase (rxn10211), EC 2.3.1.51
   Palmitoyl-CoA + 1-hexadecanoyl-sn-glycerol 3-phosphate -> CoA + 1,2-dihexadecanoyl-sn-glycerol 3-phosphate  (cytosol)

22. 1-hexadecanoyl-sn-glycerol 3-phosphate O-acyltransferase (n-C16:0) (rxn08086), EC 2.3.1.51
   Palmitoyl-ACP + 1-hexadecanoyl-sn-glycerol 3-phosphate -> ACP + 1,2-dihexadecanoyl-sn-glycerol 3-phosphate  (cytosol)

23. isotetradecanoyl-glycerol-3-phosphate O-acyltransferase (rxn10207), EC 2.3.1.15
   Glycerol-3-phosphate + fa1coa -> CoA + 1-isotetradecanoyl-sn-glycerol 3-phosphate  (cytosol)

24. isotetradecanoyl-1-acylglycerol-3-phosphate O-acyltransferase (rxn10216), EC 2.3.1.51
   fa1coa + 1-isotetradecanoyl-sn-glycerol 3-phosphate -> CoA + 1,2-diisotetradecanoyl-sn-glycerol 3-phosphate  (cytosol)

25. 1-tetradec-7-enoyl-sn-glycerol 3-phosphate O-acyltransferase (n-C14:1) (rxn08085), EC 2.3.1.51
   Tetradecenoyl-ACP + 1-tetradec-7-enoyl-sn-glycerol 3-phosphate -> ACP + 1,2-ditetradec-7-enoyl-sn-glycerol 3-phosphate  (cytosol)